Folate biosynthesis - Edwardsiella piscicida C07-087
KEGG pathway etc00790
Organism: Edwardsiella piscicida C07-087 (Prokaryotes > Bacteria > Enterobacteria > Edwardsiella)
Genes are placed on KEGG's reference pathway by orthology. The organism may not use every step.
Class: Metabolism > Metabolism of cofactors and vitamins

## Tetrahydrofolate biosynthesis, GTP => THF (module M00126, complete in this genome)
1. GTP => Formamidopyrimidine nucleoside triphosphate. GTP + H2O <=> Formamidopyrimidine nucleoside triphosphate (R00428, EC 3.5.4.16). Catalysed by GTP cyclohydrolase IA: folE (ETAC_05540).
2. Formamidopyrimidine nucleoside triphosphate => 2,5-Diaminopyrimidine nucleoside triphosphate. Formamidopyrimidine nucleoside triphosphate + H2O <=> 2,5-Diaminopyrimidine nucleoside triphosphate + Formate (R05046, EC 3.5.4.16). Catalysed by GTP cyclohydrolase IA: folE.
3. 2,5-Diaminopyrimidine nucleoside triphosphate <=> 2,5-Diamino-6-(5'-triphosphoryl-3',4'-trihydroxy-2'-oxopentyl)-amino-4-oxopyrimidine (R05048, EC 3.5.4.16). Catalysed by GTP cyclohydrolase IA: folE.
4. 2,5-Diamino-6-(5'-triphosphoryl-3',4'-trihydroxy-2'-oxopentyl)-amino-4-oxopyrimidine => 7,8-Dihydroneopterin 3'-triphosphate. 7,8-Dihydroneopterin 3'-triphosphate + H2O <=> 2,5-Diamino-6-(5'-triphosphoryl-3',4'-trihydroxy-2'-oxopentyl)-amino-4-oxopyrimidine (R04639, EC 3.5.4.16). Catalysed by GTP cyclohydrolase IA: folE.
5. 7,8-Dihydroneopterin 3'-triphosphate => Dihydroneopterin phosphate. 7,8-Dihydroneopterin 3'-triphosphate + H2O <=> Dihydroneopterin phosphate + Diphosphate (R04638, EC 3.6.1.67). Catalysed by dihydroneopterin triphosphate diphosphatase: ETAC_06745.
6. Dihydroneopterin phosphate => 7,8-Dihydroneopterin. Reaction R04621. No gene is listed for this step.
- Alternative to steps 5-6: 7,8-Dihydroneopterin 3'-triphosphate => 7,8-Dihydroneopterin. 7,8-Dihydroneopterin 3'-triphosphate + 3 H2O <=> 7,8-Dihydroneopterin + 3 Orthophosphate (R04620, EC 3.1.3.1). Catalysed by alkaline phosphatase: ETAC_13900.
7. 7,8-Dihydroneopterin => 6-(Hydroxymethyl)-7,8-dihydropterin. 7,8-Dihydroneopterin <=> Glycolaldehyde + 6-(Hydroxymethyl)-7,8-dihydropterin (R03504, EC 4.1.2.25). Catalysed by 7,8-dihydroneopterin aldolase/epimerase/oxygenase: ETAC_02235.
8. 6-(Hydroxymethyl)-7,8-dihydropterin => 6-Hydroxymethyl-7,8-dihydropterin diphosphate. ATP + 6-(Hydroxymethyl)-7,8-dihydropterin <=> AMP + 6-Hydroxymethyl-7,8-dihydropterin diphosphate (R03503, EC 2.7.6.3). Catalysed by 2-amino-4-hydroxy-6-hydroxymethyldihydropteridine diphosphokinase: ETAC_03325.
9. From the product of step 7: 6-(Hydroxymethyl)-7,8-dihydropterin => Dihydropteroate. 6-(Hydroxymethyl)-7,8-dihydropterin + 4-Aminobenzoate <=> Dihydropteroate + H2O (R03066, EC 2.5.1.15). Catalysed by dihydropteroate synthase: folP (ETAC_01775).
10. From the product of step 8: 6-Hydroxymethyl-7,8-dihydropterin diphosphate => Dihydropteroate. 6-Hydroxymethyl-7,8-dihydropterin diphosphate + 4-Aminobenzoate <=> Diphosphate + Dihydropteroate (R03067, EC 2.5.1.15). Catalysed by dihydropteroate synthase: folP.
11. Dihydropteroate => Dihydrofolate. ATP + Dihydropteroate + L-Glutamate <=> ADP + Orthophosphate + Dihydrofolate (R02237, EC 6.3.2.12, 6.3.2.17). Catalysed by dihydrofolate synthase / folylpolyglutamate synthase: ETAC_11420.
12. Dihydrofolate <=> Tetrahydrofolate. Tetrahydrofolate + NAD+ <=> Dihydrofolate + NADH + H+ (R00936, EC 1.5.1.3). Catalysed by dihydrofolate reductase: folA (ETAC_02885); dihydromonapterin reductase / dihydrofolate reductase: ETAC_08045. Alternatively: Tetrahydrofolate + NADP+ <=> Dihydrofolate + NADPH + H+ (R00939, EC 1.5.1.3). Catalysed by dihydrofolate reductase: folA; dihydromonapterin reductase / dihydrofolate reductase: ETAC_08045.

## PreQ1 biosynthesis, GTP => 7-Aminomethyl-7-deazaguanine (module M00988, complete in this genome)
1. GTP => Formamidopyrimidine nucleoside triphosphate. Reaction R00428 (folE), as in step 1 of module M00126.
2. Formamidopyrimidine nucleoside triphosphate => 2,5-Diaminopyrimidine nucleoside triphosphate. Reaction R05046 (folE), as in step 2 of module M00126.
3. 2,5-Diaminopyrimidine nucleoside triphosphate => 2,5-Diamino-6-(5'-triphosphoryl-3',4'-trihydroxy-2'-oxopentyl)-amino-4-oxopyrimidine. Reaction R05048 (folE), as in step 3 of module M00126.
4. 2,5-Diamino-6-(5'-triphosphoryl-3',4'-trihydroxy-2'-oxopentyl)-amino-4-oxopyrimidine => 7,8-Dihydroneopterin 3'-triphosphate. Reaction R04639 (folE), as in step 4 of module M00126.
5. 7,8-Dihydroneopterin 3'-triphosphate => 6-Carboxy-5,6,7,8-tetrahydropterin. 7,8-Dihydroneopterin 3'-triphosphate + H2O <=> 6-Carboxy-5,6,7,8-tetrahydropterin + Acetaldehyde + Triphosphate (R09959, EC 4.1.2.50). Catalysed by 6-pyruvoyltetrahydropterin/6-carboxytetrahydropterin synthase: ETAC_04990.
6. 6-Carboxy-5,6,7,8-tetrahydropterin => 7-Carboxy-7-carbaguanine. 6-Carboxy-5,6,7,8-tetrahydropterin <=> 7-Carboxy-7-carbaguanine + Ammonia (R10002, EC 4.3.99.3). Catalysed by 7-carboxy-7-deazaguanine synthase: ETAC_04975.
7. 7-Carboxy-7-carbaguanine => 7-Cyano-7-carbaguanine. 2 ATP + Ammonia + 7-Carboxy-7-carbaguanine <=> 2 AMP + 2 Diphosphate + 7-Cyano-7-carbaguanine (R09978, EC 6.3.4.20). Catalysed by 7-cyano-7-deazaguanine synthase: ETAC_04760.
8. 7-Cyano-7-carbaguanine => 7-Aminomethyl-7-carbaguanine. 7-Aminomethyl-7-carbaguanine + 2 NADP+ <=> 7-Cyano-7-carbaguanine + 2 NADPH + 2 H+ (R07605, EC 1.7.1.13). Catalysed by 7-cyano-7-deazaguanine reductase: queF (ETAC_03495).

## Further reactions
- GTP => 2,5-Diamino-6-(5-phospho-D-ribosylamino)pyrimidin-4(3H)-one. GTP + 4 H2O <=> Formate + 2,5-Diamino-6-(5-phospho-D-ribosylamino)pyrimidin-4(3H)-one + 2 Orthophosphate (R00425, EC 3.5.4.25). Catalysed by GTP cyclohydrolase II: ribA (ETAC_09920).
- 7,8-Dihydroneopterin 3'-triphosphate => 6-Pyruvoyltetrahydropterin. 7,8-Dihydroneopterin 3'-triphosphate <=> 6-Pyruvoyltetrahydropterin + Triphosphate (R04286, EC 4.2.3.12). Catalysed by 6-pyruvoyltetrahydropterin/6-carboxytetrahydropterin synthase: ETAC_04990.
- GTP => (8S)-3',8-Cyclo-7,8-dihydroguanosine 5'-triphosphate. GTP + S-Adenosyl-L-methionine + Reduced acceptor <=> (8S)-3',8-Cyclo-7,8-dihydroguanosine 5'-triphosphate + 5'-Deoxyadenosine + L-Methionine + Acceptor (R09394, EC 4.1.99.22). Catalysed by GTP 3',8-cyclase: moaA (ETAC_11085).
- 7,8-Dihydroneopterin 3'-triphosphate <=> 7,8-Dihydromonapterin 3'-triphosphate (R11082, EC 5.1.99.7). Catalysed by D-erythro-7,8-dihydroneopterin triphosphate epimerase: folX (ETAC_11385).
- 7,8-Dihydroneopterin => 7,8-Dihydroxanthopterin. 7,8-Dihydroneopterin + Oxygen <=> 7,8-Dihydroxanthopterin + Formate + Glycolaldehyde (R11037, EC 1.13.11.81). Catalysed by 7,8-dihydroneopterin aldolase/epimerase/oxygenase: ETAC_02235.
- 7,8-Dihydroneopterin <=> 7,8-Dihydromonapterin (R11073, EC 5.1.99.8). Catalysed by 7,8-dihydroneopterin aldolase/epimerase/oxygenase: ETAC_02235.
- 7,8-Dihydromonapterin => 5,6,7,8-Tetrahydromonapterin. 5,6,7,8-Tetrahydromonapterin + NADP+ <=> 7,8-Dihydromonapterin + NADPH + H+ (R11019, EC 1.5.1.50). Catalysed by dihydromonapterin reductase / dihydrofolate reductase: ETAC_08045.
- Dihydrofolate <=> Folate. Dihydrofolate + NAD+ <=> Folate + NADH + H+ (R02235, EC 1.5.1.3). Catalysed by dihydrofolate reductase: folA.
- Folate => Tetrahydrofolate. Tetrahydrofolate + 2 NAD+ <=> Folate + 2 NADH + 2 H+ (R00937, EC 1.5.1.3). Catalysed by dihydrofolate reductase: folA.
- Tetrahydrofolate <=> THF-L-glutamate. ATP + Tetrahydrofolate + L-Glutamate <=> ADP + Orthophosphate + THF-L-glutamate (R00942, EC 6.3.2.17). Catalysed by dihydrofolate synthase / folylpolyglutamate synthase: ETAC_11420.
- Folate => Tetrahydrofolate. Tetrahydrofolate + 2 NADP+ <=> Folate + 2 NADPH + 2 H+ (R00940, EC 1.5.1.3). Catalysed by dihydrofolate reductase: folA.
- Dihydrofolate <=> Folate. Dihydrofolate + NADP+ <=> Folate + NADPH + H+ (R02236, EC 1.5.1.3). Catalysed by dihydrofolate reductase: folA.
- 7,8-Dihydrobiopterin => Tetrahydrobiopterin. Tetrahydrobiopterin + NADP+ <=> 7,8-Dihydrobiopterin + NADPH + H+ (R11765, EC 1.5.1.3). Catalysed by dihydrofolate reductase: folA.
- Chorismate => 4-Amino-4-deoxychorismate. Chorismate + L-Glutamine <=> 4-Amino-4-deoxychorismate + L-Glutamate (R01716, EC 2.6.1.85). Catalysed by para-aminobenzoate synthetase component II: ETAC_15495; para-aminobenzoate synthetase component I: ETAC_08430.
- 4-Amino-4-deoxychorismate => 4-Aminobenzoate. 4-Amino-4-deoxychorismate <=> 4-Aminobenzoate + Pyruvate (R05553, EC 4.1.3.38). Catalysed by 4-amino-4-deoxychorismate lyase: ETAC_09955.
- THF-polyglutamate <=> THF-polyglutamate. ATP + THF-polyglutamate(n) + L-Glutamate <=> ADP + Orthophosphate + THF-polyglutamate(n+1) (R04241, EC 6.3.2.17). Catalysed by dihydrofolate synthase / folylpolyglutamate synthase: ETAC_11420.

## Other genes on the map
- ETAC_11080: Molybdenum cofactor biosynthesis protein

## Modules complete in this genome
- Tetrahydrofolate biosynthesis, GTP => THF (M00126)
- PreQ1 biosynthesis, GTP => 7-Aminomethyl-7-deazaguanine (M00988)
